Exchange and demand reactions in Bacteroides barnesiae DSM 18169 JCM 13652
Subsystem of EMBL GEMs Bacteroides barnesiae DSM 18169 JCM 13652, a genome-scale metabolic model of Bacteroides barnesiae DSM 18169 JCM 13652. It holds 142 reactions.

Boundary reactions, extracellular space, both ways: D-Glucose; H2O; 2',3'-Cyclic AMP; 2',3'-Cyclic CMP; 2',3'-Cyclic GMP; 2',3'-Cyclic UMP; H+; 2-Phosphoglycolate; L-Leucine; 3-Hydroxypropanoate; 3-Methylbutanoic acid; L-alanine-D-glutamate-meso-2,6-diaminoheptanedioate; 4-Aminobenzoate; 4-Hydroxybenzoate; L-Alanine; Chloride; L-Arabinose; Acetaldehyde; N-Acetyl-D-glucosamine; Acetate; Choline; Phosphate; Adenosine; Inosine; Ammonium; Adenine; L-Malate; L-Asparagine; L-Cysteine; D-Alanine; L-Glutamine; Glycine; L-Arginine; Cys-Gly; Maltose; Maltotriose; Starch n=1200 repeat units (300 repeat units amylose, 900 repeat units amylopectin, corresponds to potatoe starch); Amylose (n=300 repeat units, alpha-1,4-glc); N-Acetyl-D-glucosamine(anhydrous)N-Acetylmuramic acid; Fe3+; L-Aspartate; Arsenite; Arsenate; Potassium; Methanol; Butyrate (n-C4:0); Calcium; Cellulose (n=6 repeating units); Choline sulfate; Magnesium; Mn2+; Co2+; Zinc; Succinate; Formate; Oxalate; CO2; Cytosine; Cu2+; O2; L-Glutamate; Cytidine; Deoxyadenosine; Deoxyinosine; Decanoate (n-C10:0); Deoxycytidine; Deoxyguanosine; Dihydroxyacetone; Deoxyribose; D-Serine; Deoxyuridine; Phosphoethanolamine KDO(2)-lipid (A); D-Galacturonate; Ethanolamine; Ethanol; H2; Fe2+; Folate; L-Fucose; Fumarate; Sn-Glycero-3-phosphoethanolamine; D-Galactose; Galactitol; D-Glucuronate; Beta-1,3/1,4-glucan (Barley, n=6, Glc beta1->3,4 Glc); Beta-1,3/1,4-glucan (Barley, n=4, Glc beta1->3,4 Glc); D-Glyceraldehyde; Glycolate; Glycogen (n=1500 repeat units) (glc alpha 1,4/6 glc); Glycogen; Glycerol; Guanosine; Guanine; Hydrogen sulfide; 4-Hydroxyphenylacetate; Hypoxanthine; Isocitrate; L-Isoleucine; KDO(2)-lipid IV(A); Alpha L Arabinan; Lactose; L-alanine-L-glutamate; L-Lactate; Laminaribiose; Laminarin (n=30 repeat units, beta -1,3 glc); Maltoheptaose; Mannotetraose; Melibiose; Undecaprenyl-diphospho-N-acetylmuramoyl-(N-acetylglucosamine)-L-ala-D-glu-meso-2,6-diaminopimeloyl-D-ala-D-ala; Methanesulfonate; Nicotinate; Nitrite; Nitrate; Uridine; Undecaprenyl diphosphate galactose-rhamnose-mannose-abequose-acetyl; Octanoate (n-C8:0); Phenylacetic acid; Phthiocerol dimycocerosate A (Mtb); Propionate (n-C3:0); L-Prolinylglycine; Pullulan (n=1200 repeat units, alpha-1,4 and alph-1,6 bounds); Pyruvate; Sulfate; L-Valine; Raffinose; Spermidine; D-Sorbitol; Sulfur; D-tartrate; Thymidine; Thymine; Toluene; Xanthine; Xanthosine; Xylan (4 backbone units, 1 glcur side chain); Xylotriose; D-Xylose; Xylobiose.
Boundary reactions, cytosol, leaves the system: 4-Hydroxy-benzyl alcohol; 5'-deoxyribose; Lipoate (protein bound); (2R,4S)-2-methyl-2,3,3,4-tetrahydroxytetrahydrofuran.